Organism: Homo sapiens
Category: Metabolite Pathway / Metabolic

Description
A triglyceride (TG, triacylglycerol, TAG, or triacylglyceride) is an ester derived from glycerol and three fatty acids. Triglycerides are the main constituents of body fat in humans and other animals, as well as vegetable fat. They are also present in the blood to enable the bidirectional transference of adipose fat and blood glucose from the liver, and are a major component of human skin oils. (Wikipedia) De novo biosynthesis of triglycerides is also known as the phosphatidic acid pathway, and it is mainly associated with the liver and adipose tissue. All membrane-localized enzymes are coloured dark green in the image. First, dihydroxyacetone phosphate (or glycerone phosphate) from glycolysis is used by the cytosolic enzyme glycerol-3-phosphate dehydrogenase [NAD(+)] to synthesize sn-glycerol 3-phosphate. Second, the mitochondrial outer membrane enzyme glycerol-3-phosphate acyltransferase esterifies an acyl-group to the sn-1 position of sn-glycerol 3-phosphate to form 1-acyl-sn-glycerol 3-phosphate (lysophosphatidic acid or LPA). The next three steps are localized to the endoplasmic reticulum membrane. The enzyme 1-acyl-sn-glycerol-3-phosphate acyltransferase converts LPA into phosphatidic acid (1,2-diacyl-sn-glycerol 3-phosphate) by esterifying an acyl-group to the sn-2 position of the glycerol backbone. Next, magnesium-dependent phosphatidate phosphatase catalyzes the conversion of phosphatidic acid into diacylglycerol. Last, the enzyme diacylglycerol O-acyltransferase synthesizes triacylglycerol from diacylglycerol and a fatty acyl-CoA.

Proteins
Glycerol-3-phosphate acyltransferase 1, mitochondrial (GPAM, Q9HCL2); Glycerol-3-phosphate dehydrogenase [NAD(+)], cytoplasmic (GPD1, P21695); 1-acyl-sn-glycerol-3-phosphate acyltransferase alpha (AGPAT1, Q99943); Diacylglycerol O-acyltransferase 1 (DGAT1, O75907); Phosphatidate phosphatase LPIN1 (LPIN1, Q14693)

Metabolites
Anteisopentacosanoyl-CoA; Anteisopentadecanoyl-CoA; Coenzyme A; DG(a-25:0/19:0/0:0); Dihydroxyacetone phosphate; Glycerol 3-phosphate; Hydrogen Ion; LPA(a-25:0/0:0); NAD; NADH; Nonadecanoyl-CoA; PA(a-25:0/19:0); Phosphate; TG(a-25:0/19:0/a-15:0); Water

Reactions and transport
1. NADH + Dihydroxyacetone phosphate + Hydrogen Ion => NAD + Glycerol 3-phosphate; catalyst: Glycerol-3-phosphate dehydrogenase [NAD(+)], cytoplasmic (GPD1)
2. Anteisopentacosanoyl-CoA + Glycerol 3-phosphate => Coenzyme A + LPA(a-25:0/0:0); catalyst: Glycerol-3-phosphate acyltransferase 1, mitochondrial (GPAM)
3. LPA(a-25:0/0:0) + Nonadecanoyl-CoA => Coenzyme A + PA(a-25:0/19:0); catalyst: 1-acyl-sn-glycerol-3-phosphate acyltransferase alpha (AGPAT1)
4. Water + PA(a-25:0/19:0) => DG(a-25:0/19:0/0:0) + Phosphate; catalyst: Phosphatidate phosphatase LPIN1 (LPIN1)
5. Anteisopentadecanoyl-CoA + DG(a-25:0/19:0/0:0) => Coenzyme A + TG(a-25:0/19:0/a-15:0); catalyst: Diacylglycerol O-acyltransferase 1 (DGAT1)

Linked pathways
Glycolysis via Dihydroxyacetone phosphate

References
PMID 18238778, PMID 21873652, PMID 16214399, PMID 8944226, PMID 24549054, PMID 7772607, PMID 14702039, PMID 17974005

Pathway: De Novo Triacylglycerol Biosynthesis TG(a-25:0/19:0/a-15:0) (SMP0038981, PW039885)